AGORA2 Salmonella enterica subsp enterica serovar Montevideo str SARB30: Citric acid cycle
Organism: Salmonella enterica subsp enterica serovar Montevideo str SARB30
23 reactions and 37 genes.

reaction | equation | compartment | EC | gene rule | PMID
ACONTa: aconitase (half-reaction A, Citrate hydro-lyase) | Citrate ⇌ cis-Aconitate + H2O | cytosol | 4.2.1.3 | SEEM030_RS26125 or ((SEEM030_RS41615 or WP_000099477.1) and SEEM030_RS41615) | -
ACONTb: aconitase (half-reaction B, Isocitrate hydro-lyase) | cis-Aconitate + H2O ⇌ Isocitrate | cytosol | 4.2.1.3 | SEEM030_RS26125 or ((SEEM030_RS41615 or WP_000099477.1) and SEEM030_RS41615) | -
ICDHxi: isocitrate dehydrogenase NAD irreversible | Isocitrate + NAD+ → 2-Oxoglutarate + CO2 + NADH | cytosol | - | - | -
r0163c: 2-oxoglutarate dehydrogenase | 2-Oxoglutarate + H+ + Thiamine diphosphate → 3-Carboxy-1-hydroxypropyl-ThPP + CO2 | cytosol | 1.2.4.2 | 749947.3.3338_12.peg or 749947.3.3339_11.peg | -
3CARLPDH: 3-Carboxy-1-hydroxypropyl-ThPP:lipoamide | 3-Carboxy-1-hydroxypropyl-ThPP + lipoamide ⇌ S-Succinyldihydrolipoamide + Thiamine diphosphate | cytosol | 1.2.4.2 | 749947.3.3338_12.peg or 749947.3.3339_11.peg | -
ICDHy: Isocitrate Dehydrogenase (NADP) | Isocitrate + NADP+ → 2-Oxoglutarate + CO2 + NADPH | cytosol | 1.1.1.42 | 749947.3.2075_7.peg or 749947.3.2084_7.peg | -
ICL: Isocitrate lyase | Isocitrate → glyoxylate + Succinate | cytosol | 4.1.3.1 | 749947.3.3322_41.peg | -
SUCD1i: succinate dehydrogenase | FAD + Succinate → FADH2 + Fumarate | cytosol | - | - | -
FRD2: fumarate reductase | Fumarate + Menaquinol 8 → Menaquinone 8 + Succinate | cytosol | 1.3.99.1 | 749947.3.1471_24.peg or 749947.3.1472_26.peg | -
SUCDimq: succinate dehydrogenase (irreversible) (menaquinone8) | Menaquinone 8 + Succinate → Fumarate + Menaquinol 8 | cytosol | - | 749947.3.3342_33.peg or 749947.3.3343_29.peg | -
FRD3: fumarate reductase | 2-Demethylmenaquinol 8 + Fumarate → 2-Demethylmenaquinone 8 + Succinate | cytosol | 1.3.99.1 | 749947.3.1471_24.peg or 749947.3.1472_26.peg | -
SUCDi: succinate dehydrogenase (irreversible) | Ubiquinone-8 + Succinate → Fumarate + Ubiquinol-8 | cytosol | 1.3.5.2 | 749947.3.3342_33.peg or 749947.3.3343_29.peg | -
FRD7: fumarate reductase | Fumarate + Ubiquinol-8 → Ubiquinone-8 + Succinate | cytosol | 1.3.99.1 | - | -
SUCOAS: succinyl-CoA synthetase (ADP-forming) | ATP + CoA + Succinate ⇌ ADP + phosphate + Succinyl-CoA | cytosol | 6.2.1.5 | 749947.3.3336_20.peg or 749947.3.3337_21.peg | -
r0556ci: succinyl-CoA:enzyme N6-(dihydrolipoyl)lysine S-succinyltransferase, irreversible | dihydrolipoamide + Succinyl-CoA → S-Succinyldihydrolipoamide + CoA | cytosol | - | 749947.3.3338_12.peg or 749947.3.3339_11.peg | -
FUM: Fumarase | Fumarate + H2O ⇌ L-malate | cytosol | 4.2.1.2 | 749947.3.1525_35.peg or 749947.3.2849_34.peg or 749947.3.2850_36.peg | -
MDH: Malate Dehydrogenase | L-malate + NAD+ ⇌ H+ + NADH + Oxaloacetate | cytosol | 1.1.1.299, 1.1.1.37 | 749947.3.1203_38.peg | -
OAACLi: ITP oxaloacetate carboxy lyase adding ITP phosphoenolpyruvate forming, irreversible | ITP(3-) + Oxaloacetate → CO2 + IDP(3-) + Phosphoenolpyruvate | cytosol | - | SEEM030_RS42730 or WP_006494236.1 | -
OAASr: Oxaloacetate synthase, reversible | Citrate + CoA + H+ ⇌ Acetyl-CoA + H2O + Oxaloacetate | cytosol | 2.3.3.1, 2.3.3.3, 4.1.3.7 | 749947.3.3344.peg | -
PPCK: phosphoenolpyruvate carboxykinase | ATP + Oxaloacetate → ADP + CO2 + Phosphoenolpyruvate | cytosol | 4.1.1.49 | SEEM030_RS27155 | -
ME1: malic enzyme (NAD) | L-malate + NAD+ → CO2 + NADH + Pyruvate | cytosol | 1.1.1.38 | SEEM030_RS40885 or WP_000450511.1 | -
CITL: Citrate Lyase | Citrate → Acetate + Oxaloacetate | cytosol | 4.1.3.6 | (SEEM030_RS42060 or SEEM030_RS26605) or (SEEM030_RS42065 or SEEM030_RS26600) or (SEEM030_RS42055 or SEEM030_RS26610) | -
SUCD4: succinate dehyrdogenase | FADH2 + Ubiquinone-8 ⇌ FAD + Ubiquinol-8 | cytosol | 1.3.99.1 | ((SEEM030_RS40140 or SEEM030_RS31305) and (SEEM030_RS40145 or SEEM030_RS31300 or WP_000775561.1)) or SEEM030_RS40155 or SEEM030_RS40150 | -

Genes: 749947.3.3338_12.peg, 749947.3.3339_11.peg, SEEM030_RS26125, SEEM030_RS41615, WP_000099477.1, SEEM030_RS42060, SEEM030_RS26605, SEEM030_RS42065, SEEM030_RS26600, SEEM030_RS42055, SEEM030_RS26610, 749947.3.1471_24.peg, 749947.3.1472_26.peg, 749947.3.1525_35.peg, 749947.3.2849_34.peg, 749947.3.2850_36.peg, 749947.3.2075_7.peg, 749947.3.2084_7.peg, 749947.3.3322_41.peg, 749947.3.1203_38.peg, SEEM030_RS40885, WP_000450511.1, SEEM030_RS42730, WP_006494236.1, 749947.3.3344.peg, SEEM030_RS27155, SEEM030_RS40140, SEEM030_RS31305, SEEM030_RS40145, SEEM030_RS31300, WP_000775561.1, SEEM030_RS40155, SEEM030_RS40150, 749947.3.3342_33.peg, 749947.3.3343_29.peg, 749947.3.3336_20.peg, 749947.3.3337_21.peg